Vitamin B2 metabolism in Staphylococcus capitis QN1
Subsystem of AGORA2 Staphylococcus capitis QN1, a genome-scale metabolic model of Staphylococcus capitis QN1, version 2.01. It holds 13 reactions and 12 genes.

reaction | equation | compartment | EC | gene rule | PMID
3,4-Dihydroxy-2-butanone-4-phosphate synthase | D-ribulose 5-phosphate(2-) -> 3,4-dihydroxy-2-butanone 4-phosphate + Formate + proton | cytosol | 4.1.99.12 | 1189311.3.513_6.peg | -
riboflavin synthase | 4-(1-D-Ribitylamino)-5-aminouracil + 3,4-dihydroxy-2-butanone 4-phosphate -> 6,7-Dimethyl-8-(1-D-ribityl)lumazine + 2 Water + hydrogenphosphate | cytosol | 2.5.1.9 | 1189311.3.512_8.peg | -
riboflavin synthase | 2 6,7-Dimethyl-8-(1-D-ribityl)lumazine -> 4-(1-D-Ribitylamino)-5-aminouracil + Riboflavin | cytosol | 2.5.1.9 | 1189311.3.514_10.peg | -
Riboflavin Kinase | ATP + Riboflavin -> ADP + FMN + proton | cytosol | 2.7.1.26 | 1189311.3.42_17_19.peg | -
FMN Adenylyltransferase | ATP + FMN + proton -> Flavin adenine dinucleotide oxidized + Diphosphate | cytosol | 2.7.7.2 | 1189311.3.42_17_19.peg | -
Ferroxidase | 4 Fe2+ + 4 proton + O2 -> 4 Fe3+ + 2 Water | cytosol | 1.16.3.1 | g.25284.CDS.1208 | -
GTP cyclohydrolase II | GTP + 3 Water -> 2,5-Diamino-6-hydroxy-4-(5-phosphoribosylamino)-pyrimidine + Formate + 2 proton + Diphosphate | cytosol | 3.5.4.25 | 1189311.3.513_6.peg | -
diaminohydroxyphosphoribosylaminopyrimidine deaminase | 2,5-Diamino-6-hydroxy-4-(5-phosphoribosylamino)-pyrimidine + Water + proton -> 5-Amino-6-(5-phosphoribosylamino)uracil + Ammonium | cytosol | 3.5.4.26 | (g.25284.CDS.476) and (g.25284.CDS.476) | -
5-amino-6-(5-phosphoribosylamino)uracil reductase | 5-Amino-6-(5-phosphoribosylamino)uracil + proton + Nicotinamide adenine dinucleotide phosphate - reduced -> 5-Amino-6-(5-phosphoribitylamino)uracil + Nicotinamide adenine dinucleotide phosphate | cytosol | 1.1.1.193 | 1189311.3.515_2_5.peg | -
GTP cyclohydrolase II (25drapp) | GTP + 3 Water -> 2,5-Diamino-6-(ribosylamino)-4-(3H)-pyrimidinone 5-phosphate + Formate + 2 proton + Diphosphate | cytosol | 3.5.4.25 | 1189311.3.peg.513 | -
diaminohydroxyphosphoribosylaminopryrimidine deaminase (25drapp) | 2,5-Diamino-6-(ribosylamino)-4-(3H)-pyrimidinone 5-phosphate + Water + proton -> 5-Amino-6-(5-phosphoribosylamino)uracil + Ammonium | cytosol | 3.5.4.26 | 1189311.3.515_2_5.peg | -
GTP diphosphokinase | ATP + GTP -> AMP + Guanosine 3-diphosphate 5-triphosphate + proton | cytosol | 2.7.6.5 | ((g.25284.CDS.772)) or ((g.25284.CDS.1948 or g.25284.CDS.1544)) | -
5-Nucleotidase (dTMP) | Water + NMN -> hydrogenphosphate + N-Ribosylnicotinamide | cytosol | 3.1.3.35, 3.1.3.5, 3.1.3.89 | g.25284.CDS.1105 | -

Genes: 1189311.3.515_2_5.peg, 1189311.3.513_6.peg, g.25284.CDS.476, g.25284.CDS.1208, 1189311.3.42_17_19.peg, 1189311.3.peg.513, g.25284.CDS.772, g.25284.CDS.1948, g.25284.CDS.1544, g.25284.CDS.1105, 1189311.3.512_8.peg, 1189311.3.514_10.peg